all-trans-farnesol biosynthesis in Limosilactobacillus reuteri
Subsystem of Lreu_ra_me (Lactobacillus_reuteri_MM41A_GEM), a genome-scale metabolic model of Limosilactobacillus reuteri. It holds 3 reactions and 2 genes.

1. isopentenyl-diphosphate Delta-isomerase;isopentenyl-diphosphate delta-isomerase;isopentenyl diphosphate isomerase;isopentenyl pyrophosphate isomerase;IPP isomerase (IPPISOM-RXN)
   isopentenyl diphosphate <=> dimethylallyl diphosphate  (unknownCompartment1)
   Genes: MBLCLPDI_00999

2. geranyl pyrophosphate synthase;dimethylallyltransferase;geranylpyrophosphate synthase;geranyl diphosphate synthase;dimethylallyltranstransferase (GPPSYN-RXN)
   dimethylallyl diphosphate + isopentenyl diphosphate => geranyl diphosphate + diphosphate  (unknownCompartment1)
   Genes: MBLCLPDI_01313

3. farnesyl diphosphate synthase;omega,E,E-farnesyl diphosphate synthase;farnesyl pyrophosphate synthase (FPPSYN-RXN)
   isopentenyl diphosphate + geranyl diphosphate => (2E,6E)-farnesyl diphosphate + diphosphate  (unknownCompartment1)
   Genes: MBLCLPDI_01313